AGORA2 Escherichia coli KTE118: Biotin metabolism
Organism: Escherichia coli KTE118
19 reactions and 12 genes.

1. 8-amino-7-oxononanoate synthase (AOXSr), EC 2.3.1.47
   L-alanine + H+ + Pimeloyl-CoA <=> 8-Amino-7-oxononanoate + CO2 + CoA  (cytosol)

2. adenosylmethionine-8-amino-7-oxononanoate transaminase (AMAOTr), EC 2.6.1.62
   8-Amino-7-oxononanoate + S-Adenosyl-L-methionine <=> S-Adenosyl-4-methylthio-2-oxobutanoate + 7,8-Diaminononanoate  (cytosol)
   Genes: 1182709.3.1704.peg

3. dethiobiotin synthase (DBTS), EC 6.3.3.3
   ATP + CO2 + 7,8-Diaminononanoate => ADP + Dethiobiotin + 3 H+ + phosphate  (cytosol)
   Genes: 1182709.3.1708.peg or 1182709.3.2545.peg

4. Biotin synthase (BTS4), EC 2.8.1.6
   S-Adenosyl-L-methionine + Dethiobiotin + Sulfur => Biotin + 5-Deoxyadenosine + H+ + L-methionine  (cytosol)
   Genes: 1182709.3.1705.peg

5. Biotin-amide amidohydrolase (BAAH)
   Biotin amide + H2O <=> Biotin + Ammonium  (cytosol)
   Genes: A1Y5_RS22335 or WP_001298411.1

6. Biotin sulfoxide reductase (BSORx), EC 1.-.-.-
   d-biotin d-sulfoxide + H+ + NADH => Biotin + H2O + NAD+  (cytosol)
   Genes: A1Y5_RS01540

7. Biotin sulfoxide reductase (BSORy), EC 1.-.-.-
   d-biotin d-sulfoxide + H+ + NADPH => Biotin + H2O + NADP+  (cytosol)
   Genes: A1Y5_RS01540

8. biotin-carboxyl-carrier-protein:carbon-dioxide ligase (ADP-forming) (BTNCLi)
   Holocarboxylase (biotin covalent bound to Lys residue of apoC) + ATP + Bicarbonate => ADP + Carboxybiotin-carboxyl-carrier protein + H+ + phosphate  (cytosol)
   Genes: (unknown gene and A1Y5_RS03070 and A1Y5_RS03065 and A1Y5_RS22235) or WP_000815578.1

9. Biotinidase (Biotin) (BTND1), EC 3.5.1.12
   Biocytin + H2O => Biotin + L-lysine  (cytosol)
   Genes: A1Y5_RS22335 or WP_001298411.1

10. Malonyl-CoA methyltransferase BioC (MALCOAMT), EC 2.1.1.197
   S-Adenosyl-L-methionine + Malonyl-CoA => S-Adenosyl-L-homocysteine + Malonyl-CoA methyl ester  (cytosol)

11. Malonyl-CoA condensation catalyzed by FabH (MALCOACD)
   H+ + Malonyl-[acyl-carrier protein] + Malonyl-CoA methyl ester => 3-ketoglutaryl-ACP methyl ester + CO2 + CoA  (cytosol)

12. 3-ketoacyl-ACP-reductase (FabG) (3OAACPR1)
   3-ketoglutaryl-ACP methyl ester + H+ + NADPH => 3-hydroxyglutaryl-ACP methyl ester + NADP+  (cytosol)

13. 3-hydroxyacyl-ACP-dehydratase (FabZ) (3HACPR1)
   3-hydroxyglutaryl-ACP methyl ester => Enoylglutaryl-ACP methyl ester + H2O  (cytosol)

14. Enoyl-ACP-reductase (FabI) (EACPR1)
   Enoylglutaryl-ACP methyl ester + H+ + NADPH => Glutaryl-ACP methyl ester + NADP+  (cytosol)

15. Glutaryl-ACP condensation catalyzed by FabB or FabF (GACPCD)
   Glutaryl-ACP methyl ester + H+ + Malonyl-[acyl-carrier protein] => 3-ketopimeloyl-ACP methyl ester + acyl carrier protein + CO2  (cytosol)

16. 3-ketoacyl-ACP-reductase (FabG) (3OAACPR2)
   3-ketopimeloyl-ACP methyl ester + H+ + NADPH => 3-hydroxypimeloyl-ACP methyl ester + NADP+  (cytosol)

17. 3-hydroxyacyl-ACP-dehydratase (FabZ) (3HACPR2)
   3-hydroxypimeloyl-ACP methyl ester => Enoylpimeloyl-ACP methyl ester + H2O  (cytosol)

18. Enoyl-ACP-reductase (FabI) (EACPR2)
   Enoylpimeloyl-ACP methyl ester + H+ + NADPH => NADP+ + Pimeloyl-ACP methyl ester  (cytosol)

19. Cleavage of ester from pimeloyl-ACP methyl ester (BioH) (PMACPME), EC 3.1.1.85
   H2O + Pimeloyl-ACP methyl ester => H+ + methanol + Pimeloyl-ACP  (cytosol)
   Genes: 1182709.3.4637_4.peg

Genes: 1182709.3.1704.peg, A1Y5_RS22335, WP_001298411.1, A1Y5_RS01540, A1Y5_RS03070, A1Y5_RS03065, A1Y5_RS22235, WP_000815578.1, 1182709.3.1705.peg, 1182709.3.1708.peg, 1182709.3.2545.peg, 1182709.3.4637_4.peg